sulfate activation for sulfonation in an organism or community that the file does not name
Subsystem of combined_model (LewisLabUCSD/celegans_reconciliation), a genome-scale metabolic model of an organism or community that the file does not name. It holds 4 reactions and 3 genes.

reaction | equation | compartment | EC | gene rule | PMID
SADT_c: Sulfate adenylyltransferase | Sulfate + ATP => Adenosine 5-phosphosulfate + Diphosphate | cytosol | 2.7.7.4 | pps-1 | -
ADSK_c: Adenylylsulfate kinase | Adenosine 5-phosphosulfate + ATP => 3-Phosphoadenylyl sulfate + 2 H+ + ADP | cytosol | 2.7.1.25 | pps-1 | -
BPNT2_c: 3'-Phospho-5'-adenylyl sulfate 3'-phosphohydrolase | H2O + 3-Phosphoadenylyl sulfate => Adenosine 5-phosphosulfate + Phosphate | cytosol | 3.1.3.7 | Y6B3B.5 | -
BPNT2_m: 3'-Phospho-5'-adenylyl sulfate 3'-phosphohydrolase | H2O + 3-Phosphoadenylyl sulfate => Adenosine 5-phosphosulfate + Phosphate | mitochondrion | 3.1.3.7 | (tag-231) or (Y6B3B.5) | -